Organism: Caenorhabditis elegans
Category: Metabolite Pathway / Metabolic

Description
Phosphatidylcholines (PC) are a class of phospholipids that incorporate a phosphocholine headgroup into a diacylglycerol backbone. They are the most abundant phospholipid in eukaryotic cell membranes and has both structural and signalling roles. In eukaryotes, there exist two phosphatidylcholine biosynthesis pathways: the Kennedy pathway and the methylation pathway. The Kennedy pathway begins with the direct phosphorylation of free choline into phosphocholine followed by conversion into CDP-choline and subsequently phosphatidylcholine. It is the major synthesis route in animals. In the visualization, all enzymes that are dark green in colour are membrane-localized. The first reaction of the Kennedy pathway involves the cytosol-localized enzyme choline/ethanolamine kinase catalyzing the conversion of choline into phosphocholine. Second, choline-phosphate cytidylyltransferase, localized to the endoplasmic reticulum membrane, catalyzes the conversion of phosphocholine to CDP-choline. Last, choline/ethanolaminephosphotransferase catalyzes phosphatidylcholine biosynthesis from CDP-choline. It requires either magnesium or manganese ions as cofactors. A parallel Kennedy pathway forms phosphatidylethanolamine from ethanolamine. Phosphatidylethanolamines (PE) are a class of phospholipids that incorporate a phosphoric acid headgroup into a diacylglycerol backbone. They are the second most abundant phospholipid in eukaryotic cell membranes, and contrary to phosphatidylcholine, they are concentrated with phosphatidylserine in the cell membrane's inner leaflet. Phosphatidylethanolamine is also synthesized from phosphatidylserine at the mitochondrial inner membrane by phosphatidylserine decarboxylase. Phosphatidylserine, itself, is synthesized using a base-exchange reaction with phosphatidylcholine. This reaction is catalyzed by phosphatidylserine synthase which is located in the endoplasmic reticulum membrane.

Proteins
PhosphatidylSerine SYnthase (pssy-1, Q09643); Phosphocholine CYtidylylTransferase (pcyt-2.1, X5LPX5); Putative choline-phosphate cytidylyltransferase (pcyt-1, P49583); Phosphatidylserine decarboxylase proenzyme, mitochondrial (psd-1, Q10949); Choline/EthanolaminePhosphoTransferase (cept-1, G5EC09); Putative choline kinase B3 (ckb-3, P46560)

Metabolites
Adenosine diphosphate; Adenosine triphosphate; CDP-Choline; CDP-Ethanolamine; Carbon dioxide; Choline; Cytidine monophosphate; Cytidine triphosphate; DG(20:4(8Z,11Z,14Z,17Z)/20:5(5Z,8Z,11Z,14Z,17Z)/0:0); Ethanolamine; Hydrogen Ion; L-Serine; O-Phosphoethanolamine; PC(20:4(8Z,11Z,14Z,17Z)/20:5(5Z,8Z,11Z,14Z,17Z)); PE(20:4(8Z,11Z,14Z,17Z)/20:5(5Z,8Z,11Z,14Z,17Z)); PS(20:4(8Z,11Z,14Z,17Z)/20:5(5Z,8Z,11Z,14Z,17Z)); Phosphorylcholine; Pyrophosphate

Reactions and transport
1. Ethanolamine + Adenosine triphosphate => Adenosine diphosphate + Hydrogen Ion + O-Phosphoethanolamine; catalyst: Putative choline kinase B3 (ckb-3); EC 2.7.1.82
2. Cytidine triphosphate + O-Phosphoethanolamine => CDP-Ethanolamine + Pyrophosphate; catalyst: Phosphocholine CYtidylylTransferase (pcyt-2.1); EC 2.7.7.14
3. CDP-Ethanolamine + DG(20:4(8Z,11Z,14Z,17Z)/20:5(5Z,8Z,11Z,14Z,17Z)/0:0) => Cytidine monophosphate + PE(20:4(8Z,11Z,14Z,17Z)/20:5(5Z,8Z,11Z,14Z,17Z)); catalyst: Choline/EthanolaminePhosphoTransferase (cept-1)
4. Transport: PE(20:4(8Z,11Z,14Z,17Z)/20:5(5Z,8Z,11Z,14Z,17Z)) [Endoplasmic Reticulum Membrane] => PE(20:4(8Z,11Z,14Z,17Z)/20:5(5Z,8Z,11Z,14Z,17Z)) [Mitochondrial Inner Membrane]
5. Transport: PS(20:4(8Z,11Z,14Z,17Z)/20:5(5Z,8Z,11Z,14Z,17Z)) [Endoplasmic Reticulum Membrane] => PS(20:4(8Z,11Z,14Z,17Z)/20:5(5Z,8Z,11Z,14Z,17Z)) [Mitochondrial Inner Membrane]
6. PS(20:4(8Z,11Z,14Z,17Z)/20:5(5Z,8Z,11Z,14Z,17Z)) => Carbon dioxide + PE(20:4(8Z,11Z,14Z,17Z)/20:5(5Z,8Z,11Z,14Z,17Z)); catalyst: Phosphatidylserine decarboxylase proenzyme, mitochondrial (psd-1)
7. Choline + Adenosine triphosphate => Adenosine diphosphate + Phosphorylcholine; catalyst: Putative choline kinase B3 (ckb-3)
8. Cytidine triphosphate + Phosphorylcholine => CDP-Choline + Pyrophosphate; catalyst: Putative choline-phosphate cytidylyltransferase (pcyt-1); EC 2.7.7.15
9. CDP-Choline + DG(20:4(8Z,11Z,14Z,17Z)/20:5(5Z,8Z,11Z,14Z,17Z)/0:0) => Cytidine monophosphate + Hydrogen Ion + PC(20:4(8Z,11Z,14Z,17Z)/20:5(5Z,8Z,11Z,14Z,17Z)); catalyst: Choline/EthanolaminePhosphoTransferase (cept-1)
10. L-Serine + PC(20:4(8Z,11Z,14Z,17Z)/20:5(5Z,8Z,11Z,14Z,17Z)) => Choline + PS(20:4(8Z,11Z,14Z,17Z)/20:5(5Z,8Z,11Z,14Z,17Z)); catalyst: PhosphatidylSerine SYnthase (pssy-1); EC 2.7.8.-

References
PMID 28978773, PMID 26121959, PMID 9851916, PMID 12758145

Pathway: Phosphatidylcholine/Phosphatidylethanolamine Biosynthesis PC(20:4(8Z,11Z,14Z,17Z)/20:5(5Z,8Z,11Z,14Z,17Z)) | PE(20:4(8Z,11Z,14Z,17Z)/20:5(5Z,8Z,11Z,14Z,17Z)) (SMP0100273, PW101300)